AGORA2 Enterococcus faecalis B1249: Ubiquinone and other terpenoid-quinone biosynthesis
Organism: Enterococcus faecalis B1249
24 reactions and 11 genes.

1. Chorismate pyruvate lyase, EC 4.1.3.40
   chorismate → 4-hydroxybenzoate + Pyruvate  (cytosol)
   MetaNetX MNXR1161

2. Hydroxybenzoate octaprenyltransferase, EC 2.5.1.39
   4-hydroxybenzoate + all-trans-Octaprenyl diphosphate → 3-Octaprenyl-4-hydroxybenzoate + Diphosphate  (cytosol)
   MetaNetX MNXR55621

3. Octaprenyl-hydroxybenzoate decarboxylase, EC 4.1.1.-
   3-Octaprenyl-4-hydroxybenzoate + H+ → 2-Octaprenylphenol + CO2  (cytosol)
   MetaNetX MNXR3978

4. 2-Octaprenylphenol hydroxylase (anaerobic)
   2-Octaprenylphenol + 2 ATP + 3 H2O + NAD+ → 2-Octaprenyl-6-hydroxyphenol + 2 ADP + 3 H+ + NADH + 2 phosphate  (cytosol)
   MetaNetX MNXR3981

5. 2-octaprenyl-6-hydroxyphenol methylase, EC 2.1.1.222, 2.1.1.64
   2-Octaprenyl-6-hydroxyphenol + S-Adenosyl-L-methionine → 2-Octaprenyl-6-methoxyphenol + S-Adenosyl-L-homocysteine + H+  (cytosol)
   MetaNetX MNXR3953

6. 2-octaprenyl-6-methoxyphenol hydroxylase (anaerobic), EC 1.14.13.-
   2-Octaprenyl-6-methoxyphenol + 2 ATP + 3 H2O + NAD+ → 2-Octaprenyl-6-methoxy-1,4-benzoquinol + 2 ADP + 3 H+ + NADH + 2 phosphate  (cytosol)

7. 2-Octaprenyl-6-methoxy-benzoquinol methylase, EC 2.1.1.201
   2-Octaprenyl-6-methoxy-1,4-benzoquinol + S-Adenosyl-L-methionine → 2-Octaprenyl-3-methyl-6-methoxy- 1,4-benzoquinol + S-Adenosyl-L-homocysteine + H+  (cytosol)
   MetaNetX MNXR69584

8. 2-Octaprenyl-3-methyl-6-methoxy-1,4-benzoquinol hydroxylase (anaerobic), EC 1.14.13.-
   2-Octaprenyl-3-methyl-6-methoxy- 1,4-benzoquinol + 2 ATP + 3 H2O + NAD+ → 2-Octaprenyl-3-methyl-5-hydroxy-6-methoxy-1,4-benzoquinol + 2 ADP + 3 H+ + NADH + 2 phosphate  (cytosol)
   MetaNetX MNXR69587

9. 3-Dimethylubiquinonol 3-methyltransferase, EC 2.1.1.64
   2-Octaprenyl-3-methyl-5-hydroxy-6-methoxy-1,4-benzoquinol + S-Adenosyl-L-methionine → S-Adenosyl-L-homocysteine + H+ + Ubiquinol-8  (cytosol)
   MetaNetX MNXR1632

10. S-adenosylmethione,2-demthylmenaquinone methyltransferase (menaquinone 7)
   S-Adenosyl-L-homocysteine + Menaquinol 7 + NADP+ → 2-Demethylmenaquinone 7 + S-Adenosyl-L-methionine + NADPH  (cytosol)
   MetaNetX MNXR93929

11. 1,4-dihydroxy-2-naphthoate polyprenyltransferase, EC 2.5.1.74
   2-Demethylmenaquinone 7 + CO2 + NADH + Diphosphate → 1,4-Dihydroxy-2-naphthoate + all-trans-Heptaprenyl diphosphate + NAD+  (cytosol)
   MetaNetX MNXR79883

12. 1,4-dihydroxy-2-naphthoate octaprenyltransferase
   1,4-Dihydroxy-2-naphthoate + all-trans-Octaprenyl diphosphate → 2-Demethylmenaquinone 8 + CO2 + H+ + Diphosphate  (cytosol)
   Genes: 1157380.3.279.peg or 1157380.3.2279.peg

13. S-adenosylmethione:2-demthylmenaquinone methyltransferase (menaquinone 8)
   2-Demethylmenaquinone 8 + S-Adenosyl-L-methionine ⇌ S-Adenosyl-L-homocysteine + H+ + Menaquinone 8  (cytosol)
   MetaNetX MNXR68360

14. 1,4-dihydroxy-2-naphthoate octaprenyltransferase, EC 2.5.1.74
   1,4-Dihydroxy-2-naphthoate + H+ + all-trans-Octaprenyl diphosphate → 2-Demethylmenaquinol 8 + CO2 + Diphosphate  (cytosol)
   MetaNetX MNXR55224

15. S-adenosylmethione:2-demthylmenaquinole methyltransferase (menaquinone 8), EC 2.1.1.163
   2-Demethylmenaquinol 8 + S-Adenosyl-L-methionine → S-Adenosyl-L-homocysteine + H+ + Menaquinol 8  (cytosol)
   MetaNetX MNXR710

16. 2 succinyl 6 hydroxy 2 4 cyclohexadiene 1 carboxylate synthase, EC 4.2.99.20, 2.2.1.9
   2-Oxoglutarate + H+ + Isochorismate ⇌ 2-Succinyl-6-hydroxy-2,4-cyclohexadiene-1-carboxylate + CO2 + Pyruvate  (cytosol)
   MetaNetX MNXR27537

17. O-succinylbenzoate-CoA synthase, EC 4.2.1.-
   2-Succinyl-6-hydroxy-2,4-cyclohexadiene-1-carboxylate → H2O + o-Succinylbenzoate  (cytosol)
   Genes: 1157380.3.738.peg or 1157380.3.1142.peg
   MetaNetX MNXR4945

18. o-succinylbenzoate-CoA ligase, EC 6.2.1.26
   ATP + CoA + o-Succinylbenzoate → AMP + Diphosphate + O-Succinylbenzoyl-CoA  (cytosol)
   Genes: 1157380.3.734.peg
   MetaNetX MNXR4944

19. 1,4-dihydroxy-2-naphthoyl-CoA synthase
   H+ + O-Succinylbenzoyl-CoA → 1,4-Dihydroxy-2-naphthoyl-CoA + H2O  (cytosol)
   Genes: SO3_RS07810

20. 1,4-dihydroxy-2-naphthoyl-CoA hydrolase
   1,4-Dihydroxy-2-naphthoyl-CoA + H2O → CoA + 1,4-Dihydroxy-2-naphthoate + H+  (cytosol)
   Genes: 1157380.3.732.peg

21. naphthoate synthase, EC 4.1.3.36
   O-Succinylbenzoyl-CoA → CoA + 1,4-Dihydroxy-2-naphthoate  (cytosol)
   Genes: 1157380.3.733.peg
   MetaNetX MNXR3857

22. isochorismate synthase, EC 5.4.99.6
   chorismate ⇌ Isochorismate  (cytosol)
   Genes: 1157380.3.735.peg
   MetaNetX MNXR3070

23. 2-succinyl-5-enolpyruvyl-6-hydroxy-3-cyclohexene-1-carboxylic-acid synthase, EC 2.2.1.9
   2-Oxoglutarate + H+ + Isochorismate → 2-Succinyl-5-enolpyruvyl-6-hydroxy-3-cyclohexene-1-carboxylate + CO2  (cytosol)
   Genes: 1157380.3.736.peg
   MetaNetX MNXR57284

24. 2-succinyl-6-hydroxy-2,4-cyclohexadiene-1-carboxylate synthase, EC 4.2.99.20
   2-Succinyl-5-enolpyruvyl-6-hydroxy-3-cyclohexene-1-carboxylate → 2-Succinyl-6-hydroxy-2,4-cyclohexadiene-1-carboxylate + Pyruvate  (cytosol)
   Genes: 1157380.3.737.peg
   MetaNetX MNXR57288